Glycolysis / Gluconeogenesis in Levilactobacillus brevis ATCC 367
Subsystem of Lactobacillus brevis ATCC 367 (princebaban11-AxcGod/Cognibiota_Insilico), a genome-scale metabolic model of Levilactobacillus brevis ATCC 367. It holds 18 reactions and 17 genes.
The model file names no subsystems; reactions are grouped by the subsystem or pathway that their identifiers have in BiGG, VMH, KEGG or MetaCyc, so a group may be only a fragment of its pathway.

1. Aldose 1-epimerase (glucose), reversible (GALM1r)
   Beta-D-glucose <-> D-glucose  (cytosol)
   Genes: 387344.13.peg.1802 or 387344.13.peg.359

2. Hexokinase (D-Glucose:ATP) (HEX1), EC 2.7.1.1, 2.7.1.2
   ATP-energy + D-glucose -> ADP + D-Glucose 6-phosphate + H+  (cytosol)
   Genes: 387344.15.peg.973

3. Glucose-6-Phosphate Isomerase (PGI), EC 5.3.1.9
   D-Glucose 6-phosphate <-> D-Fructose 6-phosphate  (cytosol)
   Genes: 387344.13.peg.1240

4. Beta-D-Glucose 6-phosphate ketol-isomerase (G6PI3), EC 5.3.1.9
   Beta-D-glucose-6-Phosphate <-> D-Fructose 6-phosphate  (cytosol)
   Genes: 387344.13.peg.1240

5. Phosphofructokinase (PFK), EC 2.7.1.11
   ATP-energy + D-Fructose 6-phosphate -> ADP + D-Fructose 1,6-bisphosphate + H+  (cytosol)

6. Fructose-Bisphosphate Aldolase (FBA), EC 4.1.2.13
   D-Fructose 1,6-bisphosphate <-> Dihydroxyacetone phosphate + Glyceraldehyde 3-phosphate  (cytosol)

7. Triose-Phosphate Isomerase (TPI), EC 5.3.1.1
   Dihydroxyacetone phosphate <-> Glyceraldehyde 3-phosphate  (cytosol)
   Genes: 387344.13.peg.641

8. Glyceraldehyde-3-Phosphate Dehydrogenase (GAPD), EC 1.2.1.12, 1.2.1.59
   Glyceraldehyde 3-phosphate + NAD+ + phosphate <-> 3-Phospho-D-glyceroyl phosphate + H+ + NADH  (cytosol)
   Genes: 387344.15.peg.639

9. Phosphoglycerate Kinase (PGK), EC 2.7.2.3
   3-Phospho-D-glycerate + ATP-energy <-> 3-Phospho-D-glyceroyl phosphate + ADP  (cytosol)
   Genes: 387344.13.peg.640

10. Enolase (ENO), EC 4.2.1.11
   D-Glycerate 2-phosphate <-> H2O + Phosphoenolpyruvate  (cytosol)
   Genes: 387344.13.peg.642

11. Pyruvate Kinase (PYK), EC 2.7.1.40
   ADP + H+ + Phosphoenolpyruvate -> ATP-energy + Pyruvate  (cytosol)
   Genes: 387344.13.peg.737

12. ATPD-glucose 6-phosphotransferase (HEXb)
   ATP-energy + Beta-D-glucose -> ADP + Beta-D-glucose-6-Phosphate + H+  (cytosol)
   Genes: 387344.13.peg.969

13. Phosphoglucomutase (PGMT2)
   Beta-D-glucose 1-phosphate <-> Beta-D-glucose-6-Phosphate  (cytosol)
   Genes: 387344.13.peg.1440

14. L-Lactate Dehydrogenase (LDH_L), EC 1.1.1.27
   L-lactate + NAD+ <-> H+ + NADH + Pyruvate  (cytosol)
   Genes: 387344.13.peg.1332 or 387344.13.peg.504

15. Phosphoglycerate Mutase (PGM), EC 5.4.2.1, 5.4.2.11, 5.4.2.12
   D-Glycerate 2-phosphate <-> 3-Phospho-D-glycerate  (cytosol)
   Genes: 387344.13.peg.1935 or 387344.13.peg.550

16. 6-phospho-beta-glucosidase (6PHBG), EC 3.2.1.86
   H2O + Salicin 6-phosphate -> 2-hydroxymethyl phenol + D-Glucose 6-phosphate  (cytosol)
   Genes: 387344.13.peg.458

17. Arbutin 6-phosphate glucohydrolase (AB6PGH2)
   Arbutin 6-phosphate + H2O -> Beta-D-glucose-6-Phosphate + Hydroquinone  (cytosol)
   Genes: 387344.13.peg.458

18. Pyruvate dehydrogenase (dihydrolipoamide dehydrogenase) (PDHc)
   Dihydrolipoamide + NAD+ -> H+ + Lipoamide + NADH  (cytosol)
   Genes: 387344.13.peg.1333

Genes: 387344.13.peg.1802, 387344.13.peg.359, 387344.13.peg.969, 387344.13.peg.642, 387344.13.peg.1240, 387344.15.peg.639, 387344.15.peg.973, 387344.13.peg.640, 387344.13.peg.1935, 387344.13.peg.550, 387344.13.peg.641, 387344.13.peg.458, 387344.13.peg.1332, 387344.13.peg.504, 387344.13.peg.1333, 387344.13.peg.737, 387344.13.peg.1440